One subsystem of MEint1091_SEED_model (celawson87/reverseEcology), a genome-scale metabolic model of an organism or community that the file does not name: 7 reactions and 6 genes.
The model file names no subsystems; reactions are grouped by the subsystem or pathway that their identifiers have in BiGG, VMH, KEGG or MetaCyc, so a group may be only a fragment of its pathway.

1. (S)-malate:NAD+ oxidoreductase, EC 1.1.1.37
   L-Malate + NAD <-> H+ + Oxaloacetate + NADH  (cytosol_0)
   Genes: kb|g.261703.CDS.1619

2. Citrate oxaloacetate-lyase ((pro-3S)-CH2COO- -> acetyl-CoA), EC 2.3.3.1
   Oxaloacetate + H2O + Acetyl-CoA -> Citrate + H+ + CoA  (cytosol_0)
   Genes: kb|g.261703.CDS.795

3. citrate hydro-lyase, EC 4.2.1.3
   Citrate <-> cis-Aconitate + H2O  (cytosol_0)
   Genes: unknown gene and kb|g.261703.CDS.791

4. isocitrate hydro-lyase, EC 4.2.1.3
   Isocitrate <-> cis-Aconitate + H2O  (cytosol_0)
   Genes: unknown gene and kb|g.261703.CDS.791

5. Succinate:CoA ligase (ADP-forming), EC 6.2.1.4
   Succinate + ATP + CoA <-> Succinyl-CoA + Phosphate + ADP  (cytosol_0)
   Genes: kb|g.261703.CDS.1614 and kb|g.261703.CDS.1615

6. 2-Oxoglutarate:Thiamin diphosphate 2-oxidoreductase(decarboxylating, EC 1.2.4.2
   H+ + 2-Oxoglutarate + TPP -> 3-Carboxy-1-hydroxypropyl-ThPP + CO2  (cytosol_0)
   Genes: kb|g.261703.CDS.1552

7. 3-Carboxy-1-hydroxypropyl-ThPP:lipoamde, EC 1.2.4.2
   Lipoamide + 3-Carboxy-1-hydroxypropyl-ThPP <-> S-Succinyldihydrolipoamide + TPP  (cytosol_0)
   Genes: kb|g.261703.CDS.1552

Genes: kb|g.261703.CDS.1619, kb|g.261703.CDS.791, kb|g.261703.CDS.1552, kb|g.261703.CDS.795, kb|g.261703.CDS.1614, kb|g.261703.CDS.1615

Subsystem: Citrate cycle (TCA cycle)